Cardiolipin Biosynthesis CL(i-12:0/i-21:0/a-25:0/i-20:0)[rac] (SMP0484420)

Organism: Homo sapiens
Category: Metabolite Pathway / Metabolic

Summary:
Cardiolipin (CL) is an important component of the inner mitochondrial membrane where it constitutes about 20% of the total lipid composition. It is essential for the optimal function of numerous enzymes that are involved in mitochondrial energy metabolism (Wikipedia). Cardiolipin biosynthesis occurs mainly in the mitochondria, but there also exists an alternative synthesis route for CDP-diacylglycerol that takes place in the endoplasmic reticulum. This second route may supplement this pathway. All membrane-localized enzymes are coloured dark green in the image. First, dihydroxyacetone phosphate (or glycerone phosphate) from glycolysis is used by the cytosolic enzyme glycerol-3-phosphate dehydrogenase [NAD(+)] to synthesize sn-glycerol 3-phosphate. Second, the mitochondrial outer membrane enzyme glycerol-3-phosphate acyltransferase esterifies an acyl-group to the sn-1 position of sn-glycerol 3-phosphate to form 1-acyl-sn-glycerol 3-phosphate (lysophosphatidic acid or LPA). Third, the enzyme 1-acyl-sn-glycerol-3-phosphate acyltransferase converts LPA into phosphatidic acid (PA or 1,2-diacyl-sn-glycerol 3-phosphate) by esterifying an acyl-group to the sn-2 position of the glycerol backbone. PA is then transferred to the inner mitochondrial membrane to continue cardiolipin synthesis. Fourth, magnesium-dependent phosphatidate cytidylyltransferase catalyzes the conversion of PA into CDP-diacylglycerol. Fifth, CDP-diacylglycerol--glycerol-3-phosphate 3-phosphatidyltransferase synthesizes phosphatidylglycerophosphate (PGP). Sixth, phosphatidylglycerophosphatase and protein-tyrosine phosphatase dephosphorylates PGP to form phosphatidylglycerol (PG). Last, cardiolipin synthase catalyzes the synthesis of cardiolipin by transferring a phosphatidyl group from a second CDP-diacylglycerol to PG. It requires a divalent metal cation cofactor.

Proteins:
Glycerol-3-phosphate dehydrogenase [NAD(+)], cytoplasmic (GPD1, P21695); 1-Acyl-sn-glycerol-3-phosphate acyltransferase epsilon (AGPAT5, Q9NUQ2); Phosphatidate cytidylyltransferase 2 (CDS2, O95674); CDP-diacylglycerol--glycerol-3-phosphate 3-phosphatidyltransferase, mitochondrial (PGS1, Q32NB8); Phosphatidylglycerophosphatase and protein-tyrosine phosphatase 1 (PTPMT1, Q8WUK0); Cardiolipin synthase (CRLS1, Q9UJA2); Glycerol-3-phosphate acyltransferase

Genes in the diagram:
GPAM

Metabolites:
CDP-DG(a-25:0/i-20:0); CDP-DG(i-12:0/i-21:0); Coenzyme A; Cytidine monophosphate; Cytidine triphosphate; Dihydroxyacetone phosphate; Glycerol 3-phosphate; Hydrogen Ion; Isododecanoyl-CoA; Isoheneicosanoyl-CoA; LysoPA(i-12:0/0:0); NAD; NADH; PA(i-12:0/i-21:0); PG(16:0/16:0); PGP(i-12:0/i-21:0); Phosphate; Pyrophosphate; Water

Reactions among these elements:
1. Dihydroxyacetone phosphate + NADH => Glycerol 3-phosphate + NAD; enzyme: Glycerol-3-phosphate dehydrogenase [NAD(+)], cytoplasmic (GPD1)
2. Isododecanoyl-CoA + Glycerol 3-phosphate => Coenzyme A + LysoPA(i-12:0/0:0); enzyme: Glycerol-3-phosphate acyltransferase (GPAM)
3. LysoPA(i-12:0/0:0) + Isoheneicosanoyl-CoA => PA(i-12:0/i-21:0) + Coenzyme A; enzyme: 1-Acyl-sn-glycerol-3-phosphate acyltransferase epsilon (AGPAT5)
4. Cytidine triphosphate + PA(i-12:0/i-21:0) => Pyrophosphate + CDP-DG(i-12:0/i-21:0); enzyme: Phosphatidate cytidylyltransferase 2 (CDS2)
5. CDP-DG(i-12:0/i-21:0) + Glycerol 3-phosphate => PGP(i-12:0/i-21:0) + Cytidine monophosphate; enzyme: CDP-diacylglycerol--glycerol-3-phosphate 3-phosphatidyltransferase, mitochondrial (PGS1)

References:
PMID 16678169, PMID 21173190, PMID 22409430, PMID 18238778, PMID 24549054, PMID 7772607, PMID 14702039, PMID 17974005